Glycolysis / Gluconeogenesis in an organism or community that the file does not name
Subsystem of SRR9205688.asm1 (Gibbons-Lab/2021_microbiome_course_data), a genome-scale metabolic model of an organism or community that the file does not name. It holds 29 reactions and 36 genes.
The model file names no subsystems; reactions are grouped by the subsystem or pathway that their identifiers have in BiGG, VMH, KEGG or MetaCyc, so a group may be only a fragment of its pathway.

- Ethanol + Nicotinamide adenine dinucleotide phosphate ⇌ Acetaldehyde + H+ + Nicotinamide adenine dinucleotide phosphate - reduced in the cytosol. Alcohol dehydrogenase (ethanol, NADP) (EC 1.1.1.1, 1.1.1.184, 1.1.1.2, 1.1.1.21, 1.1.1.71), encoded by k141_37_139. KEGG R00746; MetaNetX MNXR95726.
- D-Glycerate 2-phosphate ⇌ H2O + Phosphoenolpyruvate in the cytosol. Enolase (EC 4.2.1.11), encoded by k141_23_381. Rhea 10164, 10165; KEGG R00658; MetaNetX MNXR97932.
- ADP + H+ + Phosphoenolpyruvate → ATP + Pyruvate in the cytosol. Pyruvate kinase (EC 2.7.1.40), encoded by k141_11_8 or k141_25_57. Rhea 18157, 18158; KEGG R00200; MetaNetX MNXR103371.
- L-Lactate + Nicotinamide adenine dinucleotide ⇌ H+ + Nicotinamide adenine dinucleotide - reduced + Pyruvate in the cytosol. L-lactate dehydrogenase (EC 1.1.1.27), encoded by k141_23_402. Rhea 23444, 23445; KEGG R00703; MetaNetX MNXR101040.
- Coenzyme A + Nicotinamide adenine dinucleotide + Pyruvate → Acetyl-CoA + CO2 + Nicotinamide adenine dinucleotide - reduced in the cytosol. Pyruvate dehydrogenase (EC 1.2.1.51, 1.2.4.1, 1.8.1.4, 2.3.1.12), encoded by k141_15_1 or k141_24_171. Rhea 28042, 28043; KEGG R00209; MetaNetX MNXR102425.
- Coenzyme A + 2 Oxidized ferredoxin + Pyruvate → Acetyl-CoA + CO2 + 2 Reduced ferredoxin + H+ in the cytosol. Pyruvate-ferredoxin oxidoreductase (EC 1.2.7.1, 1.2.7.11), encoded by k141_25_28 or (k141_24_153 and k141_24_154 and k141_24_155 and k141_25_28). KEGG R01196; MetaNetX MNXR103066.
- ATP + H2O + Pyruvate → AMP + 2 H+ + Phosphoenolpyruvate + Phosphate in the cytosol. Phosphoenolpyruvate synthase (EC 2.7.9.2), encoded by k141_59_62. Rhea 11364, 11365; KEGG R00199; MetaNetX MNXR103140.
- D-Glucose 1-phosphate + H2O → D-Glucose + Phosphate in the cytosol. Glucose-1-phosphatase (EC 3.1.3.10), encoded by k141_44_20. Rhea 19933, 19934; KEGG R00304; MetaNetX MNXR99844.
- D-Glucose (glc__bD_c) ⇌ D-Glucose (glc__D_c) in the cytosol. Aldose 1-epimerase (glucose), encoded by k141_45_22. MetaNetX MNXR138465.
- ATP + D-Glucose → ADP + D-Glucose 6-phosphate + H+ in the cytosol. Hexokinase (D-glucose:ATP) (EC 2.7.1.1, 2.7.1.2), encoded by k141_12_3 or k141_23_118. Rhea 17825, 17826; KEGG R00299; MetaNetX MNXR100612.
- D-Glucose 6-phosphate + H2O → D-Glucose + Phosphate in the cytosol. Glucose-6-phosphate phosphatase (EC 3.1.3.58, 3.1.3.9), encoded by k141_44_20. Rhea 16689, 16690; KEGG R00303; MetaNetX MNXR99912.
- D-Glucose 6-phosphate ⇌ D-Fructose 6-phosphate in the cytosol. Glucose-6-phosphate isomerase (EC 5.3.1.9), encoded by k141_37_5. MetaNetX MNXR102535.
- D-Fructose 6-phosphate ⇌ Dihydroxyacetone + Glyceraldehyde 3-phosphate in the cytosol. Fructose 6-phosphate aldolase (EC 4.1.2), encoded by k141_19_1. Rhea 28002, 28003; MetaNetX MNXR99075.
- D-Fructose 1,6-bisphosphate ⇌ Dihydroxyacetone phosphate + Glyceraldehyde 3-phosphate in the cytosol. Fructose-bisphosphate aldolase (EC 4.1.2.13), encoded by k141_23_293 or k141_24_117. Rhea 14729, 14730; KEGG R01068; MetaNetX MNXR99459.
- Dihydroxyacetone phosphate ⇌ Glyceraldehyde 3-phosphate in the cytosol. Triose-phosphate isomerase (EC 5.3.1.1), encoded by k141_46_207 or k141_58_60. Rhea 18585, 18586; KEGG R01015; MetaNetX MNXR104918.
- Glyceraldehyde 3-phosphate + Nicotinamide adenine dinucleotide + Phosphate ⇌ 3-Phospho-D-glyceroyl phosphate + H+ + Nicotinamide adenine dinucleotide - reduced in the cytosol. Glyceraldehyde-3-phosphate dehydrogenase (EC 1.2.1.12, 1.2.1.59), encoded by k141_23_494. Rhea 10300, 10301; KEGG R01061; MetaNetX MNXR100040.
- 3-Phospho-D-glycerate + ATP ⇌ 3-Phospho-D-glyceroyl phosphate + ADP in the cytosol. Phosphoglycerate kinase (EC 2.7.2.3), encoded by k141_58_60. Rhea 14801, 14802; KEGG R01512; MetaNetX MNXR102538.
- Beta D glucose 6 phosphate ⇌ D-Fructose 6-phosphate in the cytosol. Glucose 6 phosphate isomerase (EC 5.3.1.9), encoded by k141_37_5. KEGG R03321; MetaNetX MNXR99910.
- ATP + D-Fructose 6-phosphate → ADP + D-Fructose 1,6-bisphosphate + H+ in the cytosol. Phosphofructokinase (EC 2.7.1.11), encoded by k141_37_108 or k141_44_144 or (k141_37_108 and k141_44_144). Rhea 16109, 16110; MetaNetX MNXR102507.
- D-Fructose 1,6-bisphosphate + H2O → D-Fructose 6-phosphate + Phosphate in the cytosol. Fructose-bisphosphatase (EC 3.1.3.11), encoded by k141_25_34. Rhea 11064, 11065; MetaNetX MNXR99465.
- Alpha-D-glucose 6 phosphate ⇌ D-Fructose 6-phosphate in the cytosol. Glucose-6-phosphateisomerase,glycosome, encoded by k141_37_5.
- D-Fructose 1,6-bisphosphate + H+ + Phosphate → D-Fructose 6-phosphate + Diphosphate in the cytosol. Phosphofructokinase (ppi-dependent (EC 2.7.1.90), encoded by k141_44_144. Rhea 13613, 13614; MetaNetX MNXR102512.
- D-Glucose 1-phosphate + H2O → D-Glucose + Phosphate in the periplasm. Glucose-1-phosphatase (EC 3.1.3.10), encoded by k141_26_29. Rhea 19933, 19934; KEGG R00304; MetaNetX MNXR99844.
- Dihydrolipolprotein H2S2X + Nicotinamide adenine dinucleotide → H+ + Lipoylprotein S2X + Nicotinamide adenine dinucleotide - reduced in the cytosol. Glycine-cleavage complex (EC 1.8.1.4), encoded by k141_15_1 or k141_24_171 or (k141_15_1 and k141_24_171) or (k141_23_342 and k141_23_403 and k141_24_171). KEGG R03815; MetaNetX MNXR100069.
- GTP + Oxaloacetate → CO2 + GDP + Phosphoenolpyruvate in the cytosol. Phosphoenolpyruvate carboxykinase (GTP) (EC 4.1.1.32), encoded by k141_23_154. Rhea 10388, 10389; KEGG R00431; MetaNetX MNXR102487.
- D-Glucose 1-phosphate ⇌ Alpha-D-glucose 6 phosphate in the cytosol. Phosphoglucomutase (EC 5.4.2.2, 5.4.2.5), encoded by k141_24_187. Rhea 23536, 23537; KEGG R00959; MetaNetX MNXR102528.
- D-Glycerate 2-phosphate ⇌ 3-Phospho-D-glycerate in the cytosol. Phosphoglycerate mutase (EC 5.4.2.1, 5.4.2.11, 5.4.2.12), encoded by k141_24_115 or k141_44_61. Rhea 15901, 15902; KEGG R01518; MetaNetX MNXR102547.
- Glycogen C6H10O5 → Branching glycogen in the cytosol. 1,4-alpha-glucan branching enzyme (glycogen -> bglycogen) (EC 2.4.1.18), encoded by k141_10_33 or k141_15_26. MetaNetX MNXR100155.
- Branching glycogen → Glycogen C6H10O5 in the cytosol. Glycogen debranching enzyme (bglycogen -> glycogen) (EC 2.4.1.18), encoded by k141_46_235. MetaNetX MNXR100155.